# Cardiolipin Biosynthesis CL(i-12:0/a-21:0/i-24:0/18:2(9Z,11Z)) (SMP0050719, PW051627)

Organism: Homo sapiens
Category: Disease

## Description
Cardiolipin (CL) is an important component of the inner mitochondrial membrane where it constitutes about 20% of the total lipid composition. It is essential for the optimal function of numerous enzymes that are involved in mitochondrial energy metabolism. (Wikipedia) Cardiolipin biosynthesis occurs mainly in the mitochondria, but there also exists an alternative synthesis route for CDP-diacylglycerol that takes place in the endoplasmic reticulum. This second route may supplement this pathway. All membrane-localized enzymes are coloured dark green in the image. First, dihydroxyacetone phosphate (or glycerone phosphate) from glycolysis is used by the cytosolic enzyme glycerol-3-phosphate dehydrogenase [NAD(+)] to synthesize sn-glycerol 3-phosphate. Second, the mitochondrial outer membrane enzyme glycerol-3-phosphate acyltransferase esterifies an acyl-group to the sn-1 position of sn-glycerol 3-phosphate to form 1-acyl-sn-glycerol 3-phosphate (lysophosphatidic acid or LPA). Third, the enzyme 1-acyl-sn-glycerol-3-phosphate acyltransferase converts LPA into phosphatidic acid (PA or 1,2-diacyl-sn-glycerol 3-phosphate) by esterifying an acyl-group to the sn-2 position of the glycerol backbone. PA is then transferred to the inner mitochondrial membrane to continue cardiolipin synthesis. Fourth, magnesium-dependent phosphatidate cytidylyltransferase catalyzes the conversion of PA into CDP-diacylglycerol. Fifth, CDP-diacylglycerol--glycerol-3-phosphate 3-phosphatidyltransferase synthesizes phosphatidylglycerophosphate (PGP). Sixth, phosphatidylglycerophosphatase and protein-tyrosine phosphatase dephosphorylates PGP to form phosphatidylglycerol (PG). Last, cardiolipin synthase catalyzes the synthesis of cardiolipin by transferring a phosphatidyl group from a second CDP-diacylglycerol to PG. It requires a divalent metal cation cofactor. Newly synthesized cardiolipins undergo remodeling, a process carried out by the enzyme tafazzin. A mutated tafazzin gene disrupts this post-synthetic remodeling and causes Barth syndrome (BTHS), an X-linked human disease (PMID: 16973164). BTHS patients seem to lack acyl specificity and consequently, many potential cardiolipin species can exist (PMID: 16226238).

## Proteins
Phosphatidate cytidylyltransferase 2 (CDS2, O95674); Cardiolipin synthase (CRLS1, Q9UJA2); CDP-diacylglycerol--glycerol-3-phosphate 3-phosphatidyltransferase, mitochondrial (PGS1, Q32NB8); Glycerol-3-phosphate acyltransferase 1, mitochondrial (GPAM, Q9HCL2); Glycerol-3-phosphate dehydrogenase [NAD(+)], cytoplasmic (GPD1, P21695); Phosphatidylglycerophosphatase and protein-tyrosine phosphatase 1 (PTPMT1, Q8WUK0); 1-acyl-sn-glycerol-3-phosphate acyltransferase epsilon (AGPAT5, Q9NUQ2)

## Metabolites
Anteisoheneicosanoyl-CoA; CDP-DG(i-12:0/a-21:0); CDP-DG(i-24:0/18:2(9Z,11Z)); CL(i-12:0/a-21:0/i-24:0/18:2(9Z,11Z)); Coenzyme A; Cytidine monophosphate; Cytidine triphosphate; Dihydroxyacetone phosphate; Glycerol 3-phosphate; Hydrogen Ion; Isododecanoyl-CoA; LPA(i-12:0/0:0); NAD; NADH; PA(i-12:0/a-21:0); PG(i-12:0/a-21:0); PGP(i-12:0/a-21:0); Phosphate; Pyrophosphate; Water

## Steps
1. NADH + Dihydroxyacetone phosphate + Hydrogen Ion => NAD + Glycerol 3-phosphate; catalysed by Glycerol-3-phosphate dehydrogenase [NAD(+)], cytoplasmic (GPD1)
2. Isododecanoyl-CoA + Glycerol 3-phosphate => Coenzyme A + LPA(i-12:0/0:0); catalysed by Glycerol-3-phosphate acyltransferase 1, mitochondrial (GPAM)
3. LPA(i-12:0/0:0) + Anteisoheneicosanoyl-CoA => Coenzyme A + PA(i-12:0/a-21:0); catalysed by 1-acyl-sn-glycerol-3-phosphate acyltransferase epsilon (AGPAT5)
4. Cytidine triphosphate + PA(i-12:0/a-21:0) => CDP-DG(i-12:0/a-21:0) + Pyrophosphate; catalysed by Phosphatidate cytidylyltransferase 2 (CDS2); EC 2.7.7.41
5. CDP-DG(i-12:0/a-21:0) + Glycerol 3-phosphate => Cytidine monophosphate + PGP(i-12:0/a-21:0); catalysed by CDP-diacylglycerol--glycerol-3-phosphate 3-phosphatidyltransferase, mitochondrial (PGS1); EC 2.7.8.5
6. Water + PGP(i-12:0/a-21:0) => Phosphate + PG(i-12:0/a-21:0); catalysed by Phosphatidylglycerophosphatase and protein-tyrosine phosphatase 1 (PTPMT1)
7. CDP-DG(i-24:0/18:2(9Z,11Z)) + PG(i-12:0/a-21:0) => Cytidine monophosphate + CL(i-12:0/a-21:0/i-24:0/18:2(9Z,11Z)); catalysed by Cardiolipin synthase (CRLS1)

## Linked pathways
Glycolysis via Dihydroxyacetone phosphate

## References
PMID 16678169, PMID 21173190, PMID 22409430, PMID 18238778, PMID 16460752, PMID 24549054, PMID 7772607, PMID 14702039, PMID 17974005